Pentose phosphate pathway in an organism or community that the file does not name
Subsystem of AAA278O22 (joshamilton/Hamilton_acI_2017), a genome-scale metabolic model of an organism or community that the file does not name. It holds 13 reactions and 12 genes.
The model file names no subsystems; reactions are grouped by the subsystem or pathway that their identifiers have in BiGG, VMH, KEGG or MetaCyc, so a group may be only a fragment of its pathway.

1. beta-D-Glucose-6-phosphate:NADP+ 1-oxoreductase (rxn01975_c), EC 1.1.1.49
   beta-D-Glucose 6-phosphate <=> 6-phospho-D-glucono-1-5-lactone  (cytosol)
   Genes: AAA278O22_CDS_1193

2. 6-Phospho-D-glucono-1,5-lactone lactonohydrolase (rxn01476_c), EC 3.1.1.31
   6-phospho-D-glucono-1-5-lactone => 6-Phospho-D-gluconate  (cytosol)
   Genes: AAA278O22_CDS_1195

3. 6-Phospho-D-gluconate:NADP+ 2-oxidoreductase (decarboxylating) (rxn01115_c), EC 1.1.1.351, 1.1.1.44
   6-Phospho-D-gluconate => D-Ribulose5-phosphate  (cytosol)
   Genes: AAA278O22_CDS_1194

4. D-Ribulose-5-phosphate 3-epimerase (rxn01116_c), EC 5.1.3.1
   D-Ribulose5-phosphate <=> D-Xylulose5-phosphate  (cytosol)
   Genes: AAA278O22_CDS_2040

5. D-Ribose-5-phosphate ketol-isomerase (rxn00777_c), EC 5.3.1.6
   ribose-5-phosphate <=> D-Ribulose5-phosphate  (cytosol)
   Genes: AAA278O22_CDS_1580

6. ATP:D-ribose 5-phosphotransferase (rxn00772_c), EC 2.7.1.15
   D-Ribose <=> ribose-5-phosphate  (cytosol)
   Genes: AAA278O22_CDS_2321

7. ATP:D-ribose-5-phosphate pyrophosphotransferase (rxn00770_c), EC 2.7.6.1
   ribose-5-phosphate <=> PRPP  (cytosol)
   Genes: AAA278O22_CDS_2226

8. D-Glucono-1,5-lactone lactonohydrolase (rxn01107_c), EC 3.1.1.17
   Gluconolactone => GLCN  (cytosol)
   Genes: AAA278O22_CDS_1363

9. D-gluconate hydro-lyase (rxn01121_c), EC 4.2.1.140, 4.2.1.39
   GLCN => 2-keto-3-deoxygluconate  (cytosol)
   Genes: AAA278O22_CDS_1365

10. ATP:2-dehydro-3-deoxy-D-gluconate 6-phosphotransferase (rxn01123_c), EC 2.7.1.178, 2.7.1.45
   2-keto-3-deoxygluconate <=> 2-Keto-3-deoxy-6-phosphogluconate  (cytosol)
   Genes: AAA278O22_CDS_1374

11. 2-dehydro-3-deoxy-D-gluconate-6-phosphate (rxn03884_c), EC 4.1.2.-, 4.1.2.14
   2-Keto-3-deoxy-6-phosphogluconate <=> Pyruvate + Glyceraldehyde3-phosphate  (cytosol)
   Genes: AAA278O22_CDS_1373 and AAA278O22_CDS_1373

12. Sedoheptulose-7-phosphate:D-glyceraldehyde-3-phosphate (rxn01333_c), EC 2.2.1.2
   Glyceraldehyde3-phosphate + Sedoheptulose7-phosphate <=> D-fructose-6-phosphate + D-Erythrose4-phosphate  (cytosol)
   Genes: AAA278O22_CDS_1215

13. Deoxyribokinase (rxn01987_c), EC 2.7.1.15
   deoxyribose-5-phosphate <=> Thyminose  (cytosol)
   Genes: AAA278O22_CDS_2321